A KEGG organism pathway
Organism: Cupriavidus necator H16 (Prokaryotes > Bacteria > Betaproteobacteria > Cupriavidus)
Projected from a reference pathway through KEGG orthologs, so not all of it need apply to this organism.

Reactions
- L-Glutamate => L-Glutamyl 5-phosphate. ATP + L-Glutamate <=> ADP + L-Glutamyl 5-phosphate (R00239, EC 2.7.2.11). Catalysed by glutamate 5-kinase: proB (H16_A3249).
- L-Glutamyl 5-phosphate => L-Glutamate 5-semialdehyde. L-Glutamate 5-semialdehyde + Orthophosphate + NADP+ <=> L-Glutamyl 5-phosphate + NADPH + H+ (R03313, EC 1.2.1.41). Catalysed by glutamate-5-semialdehyde dehydrogenase: proA (H16_A3136).

Name of this pathway: Carbapenem biosynthesis - Cupriavidus necator H16
KEGG pathway reh00332
Class: Metabolism > Biosynthesis of other secondary metabolites
